Nucleotide Salvage Pathway in an organism or community that the file does not name
Subsystem of iJL197 (jclachance/iJL208), a genome-scale metabolic model of an organism or community that the file does not name. It holds 62 reactions and 31 genes.

1. Adenosine deaminase, EC 3.5.4.4
   Adenosine + H2O + H+ <-> Inosine + Ammonium  (cytosol)
   Genes: Mfl215

2. purine-nucleoside phosphorylase (Inosine), EC 2.4.2.1, 2.4.2.15
   Inosine + Phosphate <-> Hypoxanthine + alpha-D-Ribose 1-phosphate  (cytosol)
   Genes: deoD

3. hypoxanthine phosphoribosyltransferase (Hypoxanthine), EC 2.4.2.8
   Hypoxanthine + 5-Phospho-alpha-D-ribose 1-diphosphate -> IMP + Diphosphate  (cytosol)
   Genes: hpt

4. adenylosuccinate synthase, EC 6.3.4.4
   L-Aspartate + GTP + IMP -> N6-(1,2-Dicarboxyethyl)-AMP + GDP + 2 H+ + Phosphate  (cytosol)
   Genes: Mfl074

5. Adenylsuccinate lyase, EC 4.3.2.2
   N6-(1,2-Dicarboxyethyl)-AMP <-> AMP + Fumarate  (cytosol)
   Genes: Mfl075

6. IMP dehydrogenase, EC 1.1.1.205
   H2O + IMP + NAD+ -> H+ + NADH + Xanthosine 5'-phosphate  (cytosol)
   Genes: Mfl343

7. GMP synthase, EC 6.3.5.2
   ATP + L-Glutamine + H2O + Xanthosine 5'-phosphate -> AMP + L-Glutamate + GMP + 2 H+ + Diphosphate  (cytosol)
   Genes: Mfl342

8. guanylate kinase (GMP:ATP), EC 2.7.4.8
   ATP + GMP <-> ADP + GDP  (cytosol)
   Genes: gmk

9. guanylate kinase (GMP:dATP), EC 2.7.4.8
   dATP + GMP <-> dADP + GDP  (cytosol)
   Genes: gmk

10. deoxyadenylate kinase, EC 2.7.4.11, 2.7.4.13, 2.7.4.3
   ATP + dAMP <-> ADP + dADP  (cytosol)
   Genes: adk

11. Pyruvate kinase(6) (dADP:dATP)
   dADP + H+ + Phosphoenolpyruvate -> dATP + Pyruvate  (cytosol)
   Genes: Mfl175

12. purine-nucleoside phosphorylase (Adenosine), EC 2.4.2.1
   Adenosine + Phosphate <-> Adenine + alpha-D-Ribose 1-phosphate  (cytosol)
   Genes: deoD

13. adenine phosphoribosyltransferase, EC 2.4.2.7, 2.4.2.8
   Adenine + 5-Phospho-alpha-D-ribose 1-diphosphate -> AMP + Diphosphate  (cytosol)
   Genes: apt

14. purine-nucleoside phosphorylase (Deoxyadenosine), EC 2.4.2.1
   Deoxyadenosine + Phosphate <-> 2-Deoxy-D-ribose 1-phosphate + Adenine  (cytosol)
   Genes: deoD

15. purine-nucleoside phosphorylase (Deoxyguanosine), EC 2.4.2.1, 2.4.2.4
   Deoxyguanosine + Phosphate <-> 2-Deoxy-D-ribose 1-phosphate + Guanine  (cytosol)
   Genes: deoD

16. guanine deaminase, EC 3.5.4.3
   Guanine + H2O + H+ -> Ammonium + Xanthine  (cytosol)
   Genes: Mfl215

17. Guanine phosphoribosyltransferase, EC 2.4.2.22, 2.4.2.7, 2.4.2.8
   Guanine + 5-Phospho-alpha-D-ribose 1-diphosphate -> GMP + Diphosphate  (cytosol)
   Genes: hpt

18. purine-nucleoside phosphorylase (Guanosine), EC 2.4.2.1, 2.4.2.15
   Guanosine + Phosphate <-> Guanine + alpha-D-Ribose 1-phosphate  (cytosol)
   Genes: deoD

19. pyrimidine-nucleoside phosphorylase (uracil), EC 2.4.2.2, 2.4.2.3
   Phosphate + Uridine <-> alpha-D-Ribose 1-phosphate + Uracil  (cytosol)
   Genes: deoA

20. uracil phosphoribosyltransferase, EC 2.4.2.9
   5-Phospho-alpha-D-ribose 1-diphosphate + Uracil -> Diphosphate + UMP  (cytosol)
   Genes: upp

21. UMP kinase, EC 2.7.4.14, 2.7.4.22, 2.7.4.4
   ATP + UMP <-> ADP + UDP  (cytosol)
   Genes: adk or pyrH or gmk

22. adenylate kinase, EC 2.7.4.3
   AMP + ATP <-> 2 ADP  (cytosol)
   Genes: adk

23. Ap4A hydrolase, asymmetrically, EC 3.6.1.17, 3.6.1.61
   P1,P4-Bis(5'-adenosyl) tetraphosphate + H2O -> AMP + ATP + 2 H+  (cytosol)
   Genes: Mfl278 Closed in the default model.

24. 3',5'-bisphosphate nucleotidase, EC 3.1.3.7, 3.1.3.97
   H2O + Adenosine 3',5'-bisphosphate -> AMP + Phosphate  (cytosol)
   Genes: Mfl278

25. cytidine deaminase, EC 3.5.4.5
   Cytidine + H2O + H+ <-> Ammonium + Uridine  (cytosol)
   Genes: cdd and Mfl466 and folA

26. uridine kinase (ATP:Uridine), EC 2.7.1.213, 2.7.1.48
   ATP + Uridine -> ADP + H+ + UMP  (cytosol)
   Genes: udk

27. uridine kinase (GTP:Uridine), EC 2.7.1.48
   GTP + Uridine -> GDP + H+ + UMP  (cytosol)
   Genes: udk

28. uridine kinase (ITP:Uridine), EC 2.7.1.48
   ITP + Uridine -> H+ + IDP + UMP  (cytosol)
   Genes: udk

29. Pyruvate kinase(5) (IDP:ITP), EC 2.7.1.40
   H+ + IDP + Phosphoenolpyruvate -> ITP + Pyruvate  (cytosol)
   Genes: Mfl175

30. Nucleoside triphosphate pyrophosphorylase (itp), EC 3.6.1.-, 3.6.1.8, 3.6.1.9
   H2O + ITP -> H+ + IMP + Diphosphate  (cytosol)
   Genes: Mfl375

31. cytidine kinase (ATP), EC 2.7.1.213, 2.7.1.48
   ATP + Cytidine -> ADP + CMP + H+  (cytosol)
   Genes: udk

32. cytidine kinase (GTP), EC 2.7.1.213, 2.7.1.48
   Cytidine + GTP -> CMP + GDP + H+  (cytosol)
   Genes: udk

33. cytidylate kinase (CMP), EC 2.7.4.14, 2.7.4.25
   ATP + CMP <-> ADP + CDP  (cytosol)
   Genes: cmk

34. Pyruvate kinase(4) (CDP:CTP), EC 2.7.1.40
   CDP + H+ + Phosphoenolpyruvate -> CTP + Pyruvate  (cytosol)
   Genes: Mfl175

35. ribonucleoside-diphosphate reductase (CDP), EC 1.17.4.1
   CDP + Reduced thioredoxin -> dCDP + H2O + Oxidized thioredoxin  (cytosol)
   Genes: Mfl528 and nrdI and nrdF

36. Pyruvate kinase(8) (dCDP:dCTP)
   dCDP + H+ + Phosphoenolpyruvate -> dCTP + Pyruvate  (cytosol)
   Genes: Mfl175

37. cytidylate kinase (dCMP), EC 2.7.4.13, 2.7.4.14, 2.7.4.25
   ATP + dCMP -> ADP + dCDP  (cytosol)
   Genes: cmk Closed in the default model.

38. deoxyadenosine kinase, EC 2.7.1.145, 2.7.1.74, 2.7.1.76
   ATP + Deoxyadenosine -> ADP + dAMP + H+  (cytosol)
   Genes: Mfl547

39. deoxycytidine deaminase, EC 3.5.4.5
   Deoxycytidine + H2O + H+ -> Deoxyuridine + Ammonium  (cytosol)
   Genes: (cdd and Mfl466 and folA) or (cdd and Mfl466 and folA) Closed in the default model.

40. deoxyuridine kinase (ATP:Deoxyuridine), EC 2.7.1.145, 2.7.1.21
   ATP + Deoxyuridine -> ADP + dUMP + H+  (cytosol)
   Genes: tdk

41. thymidylate synthase, EC 2.1.1.45
   dUMP + 5,10-Methylenetetrahydrofolate -> 7,8-Dihydrofolate + dTMP  (cytosol)
   Genes: thyA

42. dTMP kinase, EC 2.7.4.12, 2.7.4.13, 2.7.4.9
   ATP + dTMP <-> ADP + dTDP  (cytosol)
   Genes: tmk

43. Pyruvate kinase(7) (dTDP:dTTP)
   dTDP + H+ + Phosphoenolpyruvate -> dTTP + Pyruvate  (cytosol)
   Genes: Mfl175

44. uridylate kinase (dUMP), EC 2.7.4.13, 2.7.4.4, 2.7.4.9
   ATP + dUMP <-> ADP + dUDP  (cytosol)
   Genes: gmk

45. Pyruvate kinase(10) (dGDP:dGTP)
   dUDP + H+ + Phosphoenolpyruvate -> dUTP + Pyruvate  (cytosol)
   Genes: Mfl175

46. dUTP diphosphatase, EC 3.6.1.-, 3.6.1.23, 3.6.1.9
   dUTP + H2O -> dUMP + H+ + Diphosphate  (cytosol)
   Genes: Mfl257

47. deoxyguanosine kinase, EC 2.7.1.113, 2.7.1.145, 2.7.1.74
   ATP + Deoxyguanosine -> ADP + dGMP + H+  (cytosol)
   Genes: Mfl547

48. deoxyguanylate kinase (dGMP:ATP), EC 2.7.4.12, 2.7.4.13, 2.7.4.8
   ATP + dGMP <-> ADP + dGDP  (cytosol)
   Genes: gmk

49. Pyruvate kinase(9) (dGDP:dGTP)
   dGDP + H+ + Phosphoenolpyruvate -> dGTP + Pyruvate  (cytosol)
   Genes: Mfl175

50. Gp4G hydrolase, assymetrically
   P1,P4-Bis(5'-guanosyl) tetraphosphate + H2O -> GMP + GTP + 2 H+  (cytosol)
   Genes: Mfl278 Closed in the default model.

51. Nucleoside triphosphate pyrophosphorylase (xtp), EC 3.6.1.-, 3.6.1.66
   H2O + XTP -> H+ + Diphosphate + Xanthosine 5'-phosphate  (cytosol)
   Genes: Mfl375 Closed in the default model.

52. phosphoribosylpyrophosphate synthetase, EC 2.7.6.1
   ATP + alpha-D-Ribose 5-phosphate <-> AMP + H+ + 5-Phospho-alpha-D-ribose 1-diphosphate  (cytosol)
   Genes: Mfl076

53. purine-nucleoside phosphorylase (Deoxyinosine), EC 2.4.2.1, 2.4.2.4
   Deoxyinosine + Phosphate -> 2-Deoxy-D-ribose 1-phosphate + Hypoxanthine  (cytosol)
   Genes: deoD Closed in the default model.

54. purine-nucleoside phosphorylase (Xanthosine), EC 2.4.2.-, 2.4.2.1
   Phosphate + Xanthosine -> alpha-D-Ribose 1-phosphate + Xanthine  (cytosol)
   Genes: deoD Closed in the default model.

55. pyruvate kinase, EC 2.7.1.40
   ADP + H+ + Phosphoenolpyruvate -> ATP + Pyruvate  (cytosol)
   Genes: Mfl175

56. Pyruvate kinase(2) (UDP:UTP), EC 2.7.1.40
   H+ + Phosphoenolpyruvate + UDP -> Pyruvate + UTP  (cytosol)
   Genes: Mfl175

57. CTP synthase (glutamine), EC 6.3.4.2
   ATP + L-Glutamine + H2O + UTP -> ADP + CTP + L-Glutamate + 2 H+ + Phosphate  (cytosol)
   Genes: pyrG

58. Pyruvate kinase(3) (UDP:UTP), EC 2.7.1.40
   GDP + H+ + Phosphoenolpyruvate -> GTP + Pyruvate  (cytosol)
   Genes: Mfl175

59. ribonucleoside-diphosphate reductase (ADP), EC 1.17.4.1
   ADP + Reduced thioredoxin -> dADP + H2O + Oxidized thioredoxin  (cytosol)
   Genes: Mfl528 and nrdI and nrdF

60. ribonucleoside-diphosphate reductase (GDP), EC 1.17.4.1
   GDP + Reduced thioredoxin -> dGDP + H2O + Oxidized thioredoxin  (cytosol)
   Genes: Mfl528 and nrdI and nrdF

61. ribonucleoside-diphosphate reductase (UDP), EC 1.17.4.1
   Reduced thioredoxin + UDP -> dUDP + H2O + Oxidized thioredoxin  (cytosol)
   Genes: Mfl528 and nrdI and nrdF

62. thymidine kinase (ATP:thymidine), EC 2.7.1.145, 2.7.1.21
   ATP + Thymidine -> ADP + dTMP + H+  (cytosol)
   Genes: tdk

Genes: Mfl215, adk, apt, Mfl075, Mfl074, Mfl278, pyrG, cdd, Mfl466, folA, udk, cmk, Mfl547, gmk, tmk, tdk, Mfl257, Mfl342, hpt, Mfl343, Mfl375, Mfl076, deoD, Mfl175, deoA, Mfl528, nrdI, nrdF, thyA, pyrH, upp